Pathway: Degradation of aromatic compounds - Acidianus ambivalens
KEGG pathway aamb01220
Organism: Acidianus ambivalens (Prokaryotes > Archaea > Thermoproteota > Acidianus)
Genes are placed on KEGG's reference pathway by orthology. The organism may not use every step.
Class: Pathway map

[Reactions]
* trans-Cinnamate => cis-3-(3-Carboxyethenyl)-3,5-cyclohexadiene-1,2-diol. trans-Cinnamate + Oxygen + NADH + H+ <=> cis-3-(3-Carboxyethenyl)-3,5-cyclohexadiene-1,2-diol + NAD+ (R06783, EC 1.14.12.19). Catalysed by 3-phenylpropionate/trans-cinnamate dioxygenase ferredoxin component: D1866_07775.
* Phenol => 4-Hydroxybenzoate. 4-Hydroxybenzoate <=> Phenol + CO2 (R01238, EC 4.1.1.61). Catalysed by flavin prenyltransferase: D1866_11235.
* Phenylpropanoate => cis-3-(Carboxy-ethyl)-3,5-cyclo-hexadiene-1,2-diol. Phenylpropanoate + Oxygen + NADH + H+ <=> cis-3-(Carboxy-ethyl)-3,5-cyclo-hexadiene-1,2-diol + NAD+ (R06782, EC 1.14.12.19). Catalysed by 3-phenylpropionate/trans-cinnamate dioxygenase ferredoxin component: D1866_07775.
